EMBL GEMs Paraprevotella xylaniphila YIT 11841: Pentose phosphate pathway
Organism: Paraprevotella xylaniphila YIT 11841
13 reactions and 9 genes.
The model file names no subsystems; reactions are grouped by the subsystem or pathway that their identifiers have in BiGG, VMH, KEGG or MetaCyc, so a group may be only a fragment of its pathway.

reaction | equation | compartment | EC | gene rule | PMID
2-dehydro-3-deoxy-phosphogluconate aldolase | 2-Dehydro-3-deoxy-D-gluconate 6-phosphate -> Glyceraldehyde 3-phosphate + Pyruvate | cytosol | 4.1.2.55 | E0E47_RS03285 [WP_008629215_1] | -
Transaldolase | Glyceraldehyde 3-phosphate + Sedoheptulose 7-phosphate <-> D-Erythrose 4-phosphate + D-Fructose 6-phosphate | cytosol | 2.2.1.2 | - | -
Transketolase | D-Erythrose 4-phosphate + D-Xylulose 5-phosphate <-> D-Fructose 6-phosphate + Glyceraldehyde 3-phosphate | cytosol | 2.2.1.1 | WP_040602404.1 | -
Transketolase | Alpha-D-Ribose 5-phosphate + D-Xylulose 5-phosphate <-> Glyceraldehyde 3-phosphate + Sedoheptulose 7-phosphate | cytosol | 2.2.1.1 | WP_040602404.1 | -
Phosphofructokinase (s7p) | ATP + Sedoheptulose 7-phosphate -> ADP + H+ + Sedoheptulose 1,7-bisphosphate | cytosol | 2.7.1.11 | pfkA [WP_008627064_1] | -
Sedoheptulose-bisphosphatase | H2O + Sedoheptulose 1,7-bisphosphate -> Phosphate + Sedoheptulose 7-phosphate | cytosol | 3.1.3.37 | - | -
Glucose 6-phosphate dehydrogenase | D-Glucose 6-phosphate + NADP+ <-> 6-phospho-D-glucono-1,5-lactone + H+ + NADPH | cytosol | 1.1.1.49 | WP_008629744.1 | -
6-phosphogluconolactonase | 6-phospho-D-glucono-1,5-lactone + H2O -> 6-Phospho-D-gluconate + H+ | cytosol | 3.1.1.31 | WP_008629745.1 | -
Phosphogluconate dehydrogenase | 6-Phospho-D-gluconate + NADP+ -> CO2 + NADPH + D-Ribulose 5-phosphate | cytosol | 1.1.1.44 | WP_008629743.1 | -
Ribulose 5-phosphate 3-epimerase | D-Ribulose 5-phosphate <-> D-Xylulose 5-phosphate | cytosol | 5.1.3.1 | rpe [WP_008625584_1] | -
Ribose-5-phosphate isomerase | Alpha-D-Ribose 5-phosphate <-> D-Ribulose 5-phosphate | cytosol | 5.3.1.6 | WP_008624066.1 | -
Glucose 6 phosphate isomerase | D-Glucose 6-phosphate <-> Beta D glucose 6 phosphate | cytosol | 5.3.1.9 | E0E47_RS16845 [WP_008628562_1] | -
Beta-D-Glucose-6-phosphate NADP+ 1-oxoreductase | NADP+ + Beta D glucose 6 phosphate -> 6-phospho-D-glucono-1,5-lactone + H+ + NADPH | cytosol | 1.1.1.49 | WP_008629744.1 | -

Genes: E0E47_RS03285, WP_008629744.1, E0E47_RS16845, WP_008629743.1, pfkA, WP_008629745.1, rpe, WP_008624066.1, WP_040602404.1